One subsystem of Path2Models BMID000000142538, a genome-scale metabolic model of Oligotropha carboxidovorans (strain OM4): 10 reactions and 8 genes.
The model assigns no subsystems; reactions are grouped by the KEGG pathway of their KEGG reaction, so a group may be only a fragment of its pathway. Arrows are two-way because the pipeline did not curate directions.

1. R02601, EC 4.2.1.-, 4.2.1.80
   H2O + 2-Hydroxy-2,4-pentadienoate <-> 4-hydroxy-2-oxopentanoate  (intracellular)
   Genes: OCA4_c03440

2. Phenethylamine:oxygen oxidoreductase (deaminating), EC 1.4.3.21, 1.4.3.22, 1.4.3.4, 1.4.3.6
   H2O + dioxygen + phenylethylamine <-> NH4(+) + hydrogen peroxide + phenylacetaldehyde  (intracellular)
   Genes: OCA4_c02180

3. L-phenylalanine:NAD+ oxidoreductase (deaminating), EC 1.4.1.20, 1.4.1.9
   H2O + NAD(+) + L-phenylalanine <-> H(+) + NADH(2-) + NH4(+) + keto-phenylpyruvate  (intracellular)
   Genes: OCA4_c09350 or OCA4_c31270

4. (S)-3-hydroxyacyl-CoA:NAD+ oxidoreductase, EC 1.1.1.157, 1.1.1.35
   H(+) + NADH(2-) + 3-oxoadipyl-CoA(5-) <-> 3-hydroxyadipyl-CoA + NAD(+)  (intracellular)
   Genes: OCA4_c31440 or OCA4_c27440

5. (3S)-3-hydroxyacyl-CoA hydro-lyase, EC 4.2.1.17
   H2O + 2,3-didehydroadipoyl-CoA <-> 3-hydroxyadipyl-CoA  (intracellular)
   Genes: OCA4_c27440

6. L-Phenylalanine:oxygen oxidoreductase (deaminating), EC 1.4.3.2
   H2O + dioxygen + L-phenylalanine <-> NH4(+) + keto-phenylpyruvate + hydrogen peroxide  (intracellular)
   Genes: OCA4_c09350 or OCA4_c31270

7. L-Phenylalanine:2-oxoglutarate aminotransferase, EC 2.6.1.1, 2.6.1.24, 2.6.1.42, 2.6.1.5, 2.6.1.57, 2.6.1.58, 2.6.1.60, 2.6.1.7, 2.6.1.9
   2-oxoglutarate + L-phenylalanine <-> keto-phenylpyruvate + L-glutamate  (intracellular)
   Genes: OCA4_c31270 or OCA4_c09350

8. D-Phenylalanine:2-oxoglutarate aminotransferase, EC 2.6.1.21
   2-oxoglutarate + D-phenylalanine zwitterion <-> keto-phenylpyruvate + D-glutamate  (intracellular)
   Genes: OCA4_c19280

9. L-phenylalanine:pyruvate aminotransferase, EC 2.6.1.58
   pyruvate + L-phenylalanine <-> keto-phenylpyruvate + L-alanine zwitterion  (intracellular)
   Genes: OCA4_c09350 or OCA4_c31270

10. N-Benzoylglycine amidohydrolase, EC 3.5.1.32
   benzoate + glycine <-> N-benzoylglycine + H2O  (intracellular)
   Genes: OCA4_c14080

Subsystem: Phenylalanine metabolism